Vitamin B2 metabolism in Streptococcus pneumoniae GA11426
Subsystem of AGORA2 Streptococcus pneumoniae GA11426, a genome-scale metabolic model of Streptococcus pneumoniae GA11426, version 2.01. It holds 11 reactions and 9 genes.

1. 3,4-Dihydroxy-2-butanone-4-phosphate synthase, EC 4.1.99.12
   D-ribulose 5-phosphate(2-) → 3,4-dihydroxy-2-butanone 4-phosphate + Formate + H+  (cytosol)
   Genes: 760764.3.179_6.peg

2. riboflavin synthase, EC 2.5.1.9
   4-(1-D-Ribitylamino)-5-aminouracil + 3,4-dihydroxy-2-butanone 4-phosphate → 6,7-Dimethyl-8-(1-D-ribityl)lumazine + 2 H2O + phosphate  (cytosol)
   Genes: 760764.3.178_8.peg

3. riboflavin synthase, EC 2.5.1.9
   2 6,7-Dimethyl-8-(1-D-ribityl)lumazine → 4-(1-D-Ribitylamino)-5-aminouracil + Riboflavin  (cytosol)
   Genes: 760764.3.180_10.peg

4. Riboflavin Kinase, EC 2.7.1.26
   ATP + Riboflavin → ADP + FMN + H+  (cytosol)
   Genes: 760764.3.1447_19_17.peg

5. FMN Adenylyltransferase, EC 2.7.7.2
   ATP + FMN + H+ → FAD + Diphosphate  (cytosol)
   Genes: 760764.3.1447_19_17.peg

6. diaminohydroxyphosphoribosylaminopryrimidine deaminase (25drapp), EC 3.5.4.26
   2,5-Diamino-6-(ribosylamino)-4-(3H)-pyrimidinone 5-phosphate + H2O + H+ → 5-Amino-6-(5-phosphoribosylamino)uracil + Ammonium  (cytosol)
   Genes: 760764.3.181_2_5.peg

7. 5-amino-6-(5-phosphoribosylamino)uracil reductase, EC 1.1.1.193
   5-Amino-6-(5-phosphoribosylamino)uracil + H+ + NADPH → 5-Amino-6-(5-phosphoribitylamino)uracil + NADP+  (cytosol)
   Genes: 760764.3.181_2_5.peg

8. Ferroxidase, EC 1.16.3.1
   4 Fe2+ + 4 H+ + O2 → 4 Fe3+ + 2 H2O  (cytosol)
   Genes: SPAR23_RS08470

9. GTP cyclohydrolase II, EC 3.5.4.25
   GTP + 3 H2O → 2,5-Diamino-6-hydroxy-4-(5-phosphoribosylamino)-pyrimidine + Formate + 2 H+ + Diphosphate  (cytosol)
   Genes: 760764.3.179_6.peg

10. diaminohydroxyphosphoribosylaminopyrimidine deaminase, EC 3.5.4.26
   2,5-Diamino-6-hydroxy-4-(5-phosphoribosylamino)-pyrimidine + H2O + H+ → 5-Amino-6-(5-phosphoribosylamino)uracil + Ammonium  (cytosol)
   Genes: SPAR23_RS04390 and SPAR23_RS04390

11. GTP diphosphokinase, EC 2.7.6.5
   ATP + GTP → AMP + Guanosine 3-diphosphate 5-triphosphate + H+  (cytosol)
   Genes: SPAR23_RS08180 or SPAR23_RS10295